# Methane metabolism - Ligilactobacillus salivarius JCM1046
KEGG pathway lsj00680
Organism: Ligilactobacillus salivarius JCM1046 (Prokaryotes > Bacteria > Bacilli > Ligilactobacillus)
Derived from the reference map by orthology, which does not show that the pathway is active here.
Class: Metabolism > Energy metabolism

[Serine biosynthesis, glycerate-3P => serine (module M00020, partly present)]
Step 1: 3-Phospho-D-glycerate => 3-Phosphonooxypyruvate. 3-Phospho-D-glycerate + NAD+ <=> 3-Phosphonooxypyruvate + NADH + H+ (R01513, EC 1.1.1.95). Catalysed by D-3-phosphoglycerate dehydrogenase / 2-oxoglutarate reductase: serA (LSJ_0131).
Step 2: 3-Phosphonooxypyruvate => O-Phospho-L-serine. O-Phospho-L-serine + 2-Oxoglutarate <=> 3-Phosphonooxypyruvate + L-Glutamate (R04173, EC 2.6.1.52). Catalysed by phosphoserine aminotransferase: serC (LSJ_0130).
Step 3: O-Phospho-L-serine => L-Serine. Reaction R00582. No gene is listed for this step.

[Formaldehyde assimilation, ribulose monophosphate pathway (module M00345, partly present)]
Step 1: D-Ribulose 5-phosphate + Formaldehyde => D-arabino-Hex-3-ulose 6-phosphate. Reaction R05338. No gene is listed for this step.
Step 2: D-arabino-Hex-3-ulose 6-phosphate => D-Fructose 6-phosphate. Reaction R05339. No gene is listed for this step.
Step 3: D-Fructose 6-phosphate => D-Fructose 1,6-bisphosphate. ATP + D-Fructose 6-phosphate <=> ADP + D-Fructose 1,6-bisphosphate (R00756, EC 2.7.1.11). Catalysed by 6-phosphofructokinase 1: pfkA (LSJ_0886).
Step 4: D-Fructose 1,6-bisphosphate <=> D-Glyceraldehyde 3-phosphate. D-Fructose 1,6-bisphosphate <=> Glycerone phosphate + D-Glyceraldehyde 3-phosphate (R01068, EC 4.1.2.13). Catalysed by fructose-bisphosphate aldolase, class II: fba (LSJ_0409).

[Further reactions]
Glycine => L-Serine. 5,10-Methylenetetrahydrofolate + Glycine + H2O <=> Tetrahydrofolate + L-Serine (R00945, EC 2.1.2.1). Catalysed by glycine hydroxymethyltransferase: glyA (LSJ_0898c).
Hydroxypyruvate => D-Glycerate. D-Glycerate + NAD+ <=> Hydroxypyruvate + NADH + H+ (R01388, EC 1.1.1.29). Catalysed by glycerate dehydrogenase: serA (LSJ_1087).
2-Phospho-D-glycerate <=> Phosphoenolpyruvate. 2-Phospho-D-glycerate <=> Phosphoenolpyruvate + H2O (R00658, EC 4.2.1.11). Catalysed by enolase 1/2/3: eno (LSJ_1156c).
Acetate <=> Acetyl phosphate. ATP + Acetate <=> ADP + Acetyl phosphate (R00315, EC 2.7.2.1). Catalysed by acetate kinase: ackA (LSJ_1106c), ackA (LSJ_1313c).
Acetyl phosphate <=> Acetyl-CoA. Acetyl-CoA + Orthophosphate <=> CoA + Acetyl phosphate (R00230, EC 2.3.1.8). Catalysed by phosphate acetyltransferase: pta (LSJ_1144c).
D-Fructose 1,6-bisphosphate => D-Fructose 6-phosphate. D-Fructose 1,6-bisphosphate + H2O <=> D-Fructose 6-phosphate + Orthophosphate (R00762, EC 3.1.3.11). Catalysed by fructose-1,6-bisphosphatase III: LSJ_2154c.
L-Serine => 5,10-Methylenetetrahydromethanopterin. L-Serine + 5,6,7,8-Tetrahydromethanopterin <=> 5,10-Methylenetetrahydromethanopterin + Glycine + H2O (R09099, EC 2.1.2.1). Catalysed by glycine hydroxymethyltransferase: glyA.
2-Phospho-D-glycerate <=> 3-Phospho-D-glycerate (R01518, EC 5.4.2.11). Catalysed by 2,3-bisphosphoglycerate-dependent phosphoglycerate mutase: gpmA (LSJ_1235c), gpmA (LSJ_1544c).
